1196190.3 (emmamglass/PATHGENN): Glutathione metabolism
Organism: Listeria monocytogenes serotype 1/2a str. 10-1047
8 reactions and 7 genes.
The model file names no subsystems; reactions are grouped by the subsystem or pathway that their identifiers have in BiGG, VMH, KEGG or MetaCyc, so a group may be only a fragment of its pathway.
Gene identifiers with a prefix, such as cct:CC1_08810, appear to be sequence matches in KEGG and can belong to other species.

reaction | equation | compartment | EC | gene rule | PMID
rxn06472_c: (5-L-Glutamyl)-L-amino-acid 5-glutamyltransferase (cyclizing) | (5-L-Glutamyl)-L-amino acid <-> L-Amino acid + 5-Oxoproline | cytosol | 2.3.2.4 | cct:CC1_08810 | -
rxn33806_c: Isocitrate Dehydrogenase (Nadp+) | NADP + Isocitrate -> NADPH + CO2 + 2-Oxoglutarate | cytosol | 1.1.1.42 | lmo:lmo1566 | -
rxn31689_c: Cytosol Aminopeptidase | R-S-Cysteinylglycine + H2O <-> R-S-Alanine + Glycine | cytosol | 3.4.11.1, 3.4.11.2, 3.4.11.23 | btho:Btheta7330_01445 | -
rxn32991_c: L-cysteinylglycine dipeptidase | Cys-Gly + H2O <-> Glycine + L-Cysteine | cytosol | 3.4.11.1, 3.4.11.2, 3.4.11.23 | btho:Btheta7330_01445 | -
rxn27893_c: Gamma-Glutamylcysteine Synthetase | ATP + L-Glutamate + L-Cysteine -> gamma-Glutamylcysteine + ADP + Phosphate + H+ | cytosol | 6.3.2.2 | lmo:lmo2770 | -
rxn01981_c: (5-L-Glutamyl)-L-amino-acid 5-glutamyltransferase (cyclizing) | gamma-Glutamylcysteine -> 5-Oxoproline + L-Cysteine | cytosol | 2.3.2.4 | cct:CC1_08810 | -
rxn33349_c: GLUTATHIONE PEROXIDASE 6 | H2O2 + 2 GSH -> 2 H2O + Oxidized glutathione | cytosol | 1.11.1.9 | lmn:LM5578_1065 | -
rxn32133_c: Glutathione Reductase (Nadph) | NADPH + H+ + Oxidized glutathione <-> NADP + 2 GSH | cytosol | 1.6.4.2, 1.8.1.7 | lmn:LM5578_0987 or lmn:LM5578_1574 | -

Genes: lmn:LM5578_1065, lmo:lmo2770, cct:CC1_08810, lmo:lmo1566, lmn:LM5578_0987, lmn:LM5578_1574, btho:Btheta7330_01445